Cardiolipin Biosynthesis CL(22:5(4Z,7Z,10Z,13Z,16Z)/20:2(11Z,14Z)/22:5(7Z,10Z,13Z,16Z,19Z)/18:0) (SMP0713684)

Organism: Rattus norvegicus
Category: Metabolite Pathway / Metabolic

Summary
Cardiolipin (CL) is an important component of the inner mitochondrial membrane where it constitutes about 20% of the total lipid composition. It is essential for the optimal function of numerous enzymes that are involved in mitochondrial energy metabolism (Wikipedia). Cardiolipin biosynthesis occurs mainly in the mitochondria, but there also exists an alternative synthesis route for CDP-diacylglycerol that takes place in the endoplasmic reticulum. This second route may supplement this pathway. All membrane-localized enzymes are coloured dark green in the image. First, dihydroxyacetone phosphate (or glycerone phosphate) from glycolysis is used by the cytosolic enzyme glycerol-3-phosphate dehydrogenase [NAD(+)] to synthesize sn-glycerol 3-phosphate. Second, the mitochondrial outer membrane enzyme glycerol-3-phosphate acyltransferase esterifies an acyl-group to the sn-1 position of sn-glycerol 3-phosphate to form 1-acyl-sn-glycerol 3-phosphate (lysophosphatidic acid or LPA). Third, the enzyme 1-acyl-sn-glycerol-3-phosphate acyltransferase converts LPA into phosphatidic acid (PA or 1,2-diacyl-sn-glycerol 3-phosphate) by esterifying an acyl-group to the sn-2 position of the glycerol backbone. PA is then transferred to the inner mitochondrial membrane to continue cardiolipin synthesis. Fourth, magnesium-dependent phosphatidate cytidylyltransferase catalyzes the conversion of PA into CDP-diacylglycerol. Fifth, CDP-diacylglycerol--glycerol-3-phosphate 3-phosphatidyltransferase synthesizes phosphatidylglycerophosphate (PGP). Sixth, phosphatidylglycerophosphatase and protein-tyrosine phosphatase dephosphorylates PGP to form phosphatidylglycerol (PG). Last, cardiolipin synthase catalyzes the synthesis of cardiolipin by transferring a phosphatidyl group from a second CDP-diacylglycerol to PG. It requires a divalent metal cation cofactor.

References
PMID 15057822, PMID 22673903, PMID 15489334, PMID 15632090